One subsystem of AGORA2 Enterococcus faecalis WH571, a genome-scale metabolic model of Enterococcus faecalis WH571, version 2.01: 22 reactions and 15 genes.

- chorismate + L-glutamine => 4-amino-4-deoxychorismate + L-glutamate in the cytosol. 4-amino-4-deoxychorismate synthase (EC 2.6.1.85), no gene assigned. MetaNetX MNXR30623.
- 4-amino-4-deoxychorismate => 4-Aminobenzoate + H+ + Pyruvate in the cytosol. 4-aminobenzoate synthase (EC 4.1.3.38), no gene assigned. MetaNetX MNXR467.
- 2-Amino-4-hydroxy-6-hydroxymethyl-7,8-dihydropteridine + 4-Aminobenzoate => Dihydropteroate + H2O in the cytosol. dihydropteroate synthase (EC 2.5.1.15), encoded by UE1_RS05760. MetaNetX MNXR1587.
- ATP + Dihydropteroate + L-glutamate => ADP + 7,8-Dihydrofolate + H+ + phosphate in the cytosol. dihydrofolate synthase (EC 6.3.2.12), encoded by 1158631.3.2771_11_19.peg. MetaNetX MNXR32670.
- 7,8-Dihydrofolate + NADP+ <=> Folate + NADPH in the cytosol. dihydrofolate reductase (EC 1.5.1.3), encoded by UE1_RS14110. MetaNetX MNXR2269.
- 7,8-Dihydrofolate + H+ + NADPH <=> NADP+ + 5,6,7,8-Tetrahydrofolate in the cytosol. Dihydrofolate Reductase (EC 1.5.1.3), encoded by 1158631.3.1522_12.peg or 1158631.3.344_12.peg. Rhea 15012; KEGG R00939; MetaNetX MNXR97401.
- ATP + L-glutamate + 5,6,7,8-Tetrahydrofolate => ADP + H+ + phosphate + Tetrahydrofolyl-[Glu](2) in the cytosol. TetrahydrofolateL-glutamate gamma-ligase (ADP-forming) (EC 6.3.2.17), encoded by 1158631.3.2771_11_19.peg. MetaNetX MNXR82872.
- ATP + Formate + 5,6,7,8-Tetrahydrofolate => 10-Formyltetrahydrofolate + ADP + phosphate in the cytosol. Formate-Tetrahydrofolate Ligase (EC 6.3.2.17), encoded by UE1_RS14870. MetaNetX MNXR2319.
- 10-Formyltetrahydrofolate + ATP + 4 L-glutamate => 10-formyltetrahydrofolate-[Glu](5) + ADP + 3 H2O + H+ + phosphate in the cytosol. Folylpolyglutamate Synthetase (10Fthf) (EC 6.3.2.17), encoded by UE1_RS04030 and UE1_RS04030. MetaNetX MNXR81305.
- H2O + 5,10-Methenyltetrahydrofolate <=> 10-Formyltetrahydrofolate + H+ in the cytosol. Methenyltetrahydrofolate Cyclohydrolase (EC 3.5.4.9), encoded by UE1_RS14870 or (UE1_RS10935 and UE1_RS10935). Rhea 23703; KEGG R01655; MetaNetX MNXR101748.
- 2-Amino-4-hydroxy-6-hydroxymethyl-7,8-dihydropteridine diphosphate + 4-Aminobenzoate => Dihydropteroate + Diphosphate in the cytosol. dihydropteroate synthase (EC 2.5.1.15), encoded by 1158631.3.3115.peg. MetaNetX MNXR69004.
- 7,8-dihydroneopterin 3-triphosphate(4-) + 3 H2O => Dihydroneopterin + 2 H+ + 3 phosphate in the cytosol. alkaline phosphatase (Dihydroneopterin) (EC 3.1.3.1), encoded by UE1_RS04415. MetaNetX MNXR603.
- Dihydroneopterin => 2-Amino-4-hydroxy-6-hydroxymethyl-7,8-dihydropteridine + glycolaldehyde in the cytosol. dihydroneopterin aldolase (EC 4.1.2.25), encoded by 1158631.3.3119_7.peg. MetaNetX MNXR1567.
- 2-Amino-4-hydroxy-6-hydroxymethyl-7,8-dihydropteridine + ATP => 2-Amino-4-hydroxy-6-hydroxymethyl-7,8-dihydropteridine diphosphate + AMP + H+ in the cytosol. 2-amino-4-hydroxy-6-hydroxymethyldihydropteridine diphosphokinase (EC 2.7.6.3), encoded by 1158631.3.3118.peg. MetaNetX MNXR55638.
- meso-2,6-Diaminoheptanedioate + H2O + NADP+ <=> H+ + L-2-Amino-6-oxopimelate + NADPH + Ammonium in the cytosol. Meso-diaminopimelate D-dehydrogenase (EC 1.4.1.16), encoded by 1158631.3.1448.peg. MetaNetX MNXR93769.
- 5-formyltetrahydrofolate(2-) + ATP => ADP + 5,10-Methenyltetrahydrofolate + phosphate in the cytosol. 5-Formethyltetrahydrofolate Cyclo-Ligase (EC 6.3.3.2), encoded by UE1_RS19300. Rhea 10491; KEGG R02301; MetaNetX MNXR99668.
- 5,10-Methylenetetrahydrofolate + NADP+ <=> 5,10-Methenyltetrahydrofolate + NADPH in the cytosol. Methylenetetrahydrofolate Dehydrogenase (NADP) (EC 1.5.1.5), encoded by UE1_RS10935 and UE1_RS10935. Rhea 22815; KEGG R01220; MetaNetX MNXR101749.
- 5-Methyltetrahydrofolate + NADP+ <=> 2 H+ + 5,10-Methylenetetrahydrofolate + NADPH in the cytosol. methylenetetrahydrofolate reductase NADPH2 (EC 1.5.1.20), no gene assigned. MetaNetX MNXR3645.
- GTP + H2O => Formamidopyrimidine nucleoside triphosphate in the cytosol. GTP 7, 8-8, 9-Dihydrolase (EC 3.5.4.16), encoded by UE1_RS05770. MetaNetX MNXR2834.
- Formamidopyrimidine nucleoside triphosphate + H2O => 2,5-Diaminopyrimidine nucleoside triphosphate + Formate + H+ in the cytosol. Formamidopyrimidine Nucleoside Triphosphate 7, 8-8, 9-Dihydrolase (EC 3.5.4.16), encoded by UE1_RS05770. MetaNetX MNXR85297.
- 2,5-Diaminopyrimidine nucleoside triphosphate => 2,5-Diamino-6-(5-triphosphoryl-3,4-trihydroxy-2-oxopentyl)- amino-4-oxopyrimidine in the cytosol. GTP 7, 8-8, 9-Dihydrolase (EC 3.5.4.16), encoded by UE1_RS05770. MetaNetX MNXR74388.
- 7,8-dihydroneopterin 3-triphosphate(4-) + H2O => 2,5-Diamino-6-(5-triphosphoryl-3,4-trihydroxy-2-oxopentyl)- amino-4-oxopyrimidine in the cytosol. 2-Amino-4-Hydroxy-6- (Erythro-1, 2, 3-Trihydroxypropyl) Dihydropteridine Triphosphate 7, 8-8, 9-Dihydrolase (EC 3.5.4.16), encoded by UE1_RS05770. MetaNetX MNXR74304.

Subsystem: Folate metabolism